One subsystem of KBase model GCF_001465835.2, a genome-scale metabolic model of Planococcus kocurii: 7 reactions and 6 genes.
The model file names no subsystems; reactions are grouped by the subsystem or pathway that their identifiers have in BiGG, VMH, KEGG or MetaCyc, so a group may be only a fragment of its pathway.

- ATP + Thiamin <-> AMP + TPP + H+ in the cytosol. ATP:thiamine diphosphotransferase (EC 2.7.6.2), encoded by AUO94_RS14570. KEGG R00619.
- H2O + Thiamin <-> H+ + Toxopyrimidine + 4-Methyl-5--2-hydroxyethyl-thiazole in the cytosol. Thiamin hydrolase (EC 3.5.99.2), encoded by AUO94_RS10540. KEGG R02133.
- ATP + Toxopyrimidine <-> ADP + H+ + 4-Amino-5-phosphomethyl-2-methylpyrimidine in the cytosol. ATP:4-amino-5-hydroxymethyl-2-methylpyrimidine 5-phosphotransferase (EC 2.7.1.49), encoded by AUO94_RS10550. KEGG R03471.
- ATP + H+ + 4-Amino-5-phosphomethyl-2-methylpyrimidine <-> ADP + 4-Amino-2-methyl-5-diphosphomethylpyrimidine in the cytosol. ATP:4-amino-2-methyl-5-phosphomethylpyrimidine phosphotransferase (EC 2.7.4.7), encoded by AUO94_RS10550. KEGG R04509.
- 4-Methyl-5--2-phosphoethyl-thiazole + 4-Amino-2-methyl-5-diphosphomethylpyrimidine <-> PPi + Thiamine phosphate in the cytosol. 2-methyl-4-amino-5-hydroxymethylpyrimidine-diphosphate:4-methyl-5-(2-phosphoethyl)-thiazole 2-methyl-4-aminopyridine-5-methenyltransferase (EC 2.5.1.3), encoded by AUO94_RS10555. KEGG R03223.
- ATP + 4-Methyl-5--2-hydroxyethyl-thiazole <-> ADP + H+ + 4-Methyl-5--2-phosphoethyl-thiazole in the cytosol. ATP:4-methyl-5-(2-hydroxyethyl)-thiazole 2-phosphotransferase (EC 2.7.1.50), encoded by AUO94_RS10545. KEGG R04448.
- Pyruvate + H+ + Glyceraldehyde3-phosphate -> CO2 + 1-deoxy-D-xylulose5-phosphate in the cytosol. 1-Deoxy-D-xylulose-5-phosphate pyruvate-lyase (carboxylating) (EC 2.2.1.7), encoded by AUO94_RS00985. KEGG R05636.

Genes: AUO94_RS10555, AUO94_RS10550, AUO94_RS14570, AUO94_RS10540, AUO94_RS00985, AUO94_RS10545

Subsystem: Thiamine metabolism